One subsystem of 46506.2062 (emmamglass/Bacterial_Pathogens_GENRE_Database), a genome-scale metabolic model of Bacteroides stercoris: 9 reactions and 13 genes.
The model file names no subsystems; reactions are grouped by the subsystem or pathway that their identifiers have in BiGG, VMH, KEGG or MetaCyc, so a group may be only a fragment of its pathway.
Identifiers like bcel:BcellWH2_05214 are KEGG genes, often of other species, which seem to stand in for this genome's matching genes.

- 4-Hydroxy-2-oxoglutarate <=> Pyruvate + Glyoxalate in the cytosol. 2-Keto-4-Hydroxyglutaric Aldolase (EC 4.1.3.16, 4.1.3.42), encoded by bcel:BcellWH2_05214.
- NAD + Glycolate <=> NADH + Glyoxalate + H+ in the cytosol. Glycolate dehydrogenase (NAD) (EC 1.1.1.26, 1.1.1.29, 1.1.99.14), encoded by bun:Bun01g_24460.
- 1,2-Ethanediol + NAD <=> Glycolaldehyde + NADH + H+ in the cytosol. 1,2-Ethanediol:Nad+ Oxidoreductase (EC 1.1.1.77), encoded by bsa:Bacsa_2637.
- 2-Phosphoglycolate + H2O => Glycolate + Phosphate in the cytosol. Phosphoglycolate Phosphatase, Glyoxysomal (EC 3.1.3.18), encoded by bzg:C4H11_04190 or bis:DXK01_009805.
- O2 + Glycolate => H2O2 + Glyoxalate in the cytosol. (S)-2-Hydroxy-Acid Oxidase (EC 1.1.3.15), encoded by ftc:DA46_2022.
- H2O + 10-Formyltetrahydrofolate <=> Formate + H+ + Tetrahydrofolate in the cytosol. Formyltetrahydrofolate Hydrolase (EC 3.5.1.10), encoded by bcel:BcellWH2_05049.
- NAD + Formate => NADH + CO2 in the cytosol. Nad+ Oxidoreductase (EC 1.17.1.9, 1.2.1.2), encoded by tos:Theos_1375.
- NAD + Glycine + Tetrahydrofolate <=> 5-10-Methylenetetrahydrofolate + NADH + CO2 + NH3 in the cytosol. Aminomethyltransferase (EC 1.4.4.2, 1.8.1.4, 2.1.2.10), encoded by bhl:Bache_0734 or bun:Bun01g_23850 or bun:Bun01g_20810 or bhl:Bache_0947.
- Ethylmalonyl-CoA <=> (2R)-ethylmalonyl-CoA in the cytosol. (2S)-ethylmalonyl-CoA epimerase (EC 5.1.99.1), encoded by bzg:C4H11_14065.

Subsystem: Glyoxylate and dicarboxylate metabolism